Fructose and mannose metabolism in Paenibacillus durus
Subsystem of KBase model GCF_000756615.1, a genome-scale metabolic model of Paenibacillus durus. It holds 6 reactions and 9 genes.
The model file names no subsystems; reactions are grouped by the subsystem or pathway that their identifiers have in BiGG, VMH, KEGG or MetaCyc, so a group may be only a fragment of its pathway.

1. ATP:D-fructose-1-phosphate 6-phosphotransferase (rxn01492_c0), EC 2.7.1.56
   ATP + D-fructose-1-phosphate <=> ADP + H+ + D-fructose-1,6-bisphosphate  (cytosol)
   Genes: PDUR_RS10045 and PDUR_RS06755
   KEGG R02071

2. D-Fructose 1-phosphate D-glyceraldehyde-3-phosphate-lyase (rxn01870_c0), EC 4.1.2.13
   D-fructose-1-phosphate <=> Glycerone-phosphate + D-Glyceraldehyde  (cytosol)
   Genes: PDUR_RS00590
   KEGG R02568

3. GDP-L-fucose:NADP+ 4-oxidoreductase (3,5-epimerizing) (rxn03962_c0), EC 1.1.1.271
   NADP + GDP-L-fucose <=> NADPH + H+ + GDP-4-dehydro-D-rhamnose  (cytosol)
   Genes: PDUR_RS20430
   KEGG R05692

4. D-Mannose 6-phosphate 1,6-phosphomutase (rxn01329_c0), EC 5.4.2.8
   D-mannose-6-phosphate <=> D-Mannose1-phosphate  (cytosol)
   Genes: PDUR_RS24380
   KEGG R01818

5. GDP:D-mannose-1-phosphate guanylyltransferase (rxn00640_c0), EC 2.7.7.22
   GDP + D-Mannose1-phosphate <=> Phosphate + GDP-mannose  (cytosol)
   Genes: PDUR_RS05825 and PDUR_RS23885 and PDUR_RS20435
   KEGG R00883

6. GDP-mannose 4,6-hydro-lyase (GDP-4-dehydro-6-deoxy-D-mannose-forming) (rxn00642_c0), EC 4.2.1.47
   GDP-mannose => H2O + GDP-4-dehydro-D-rhamnose  (cytosol)
   Genes: PDUR_RS20425
   KEGG R00888

Genes: PDUR_RS20425, PDUR_RS10045, PDUR_RS06755, PDUR_RS00590, PDUR_RS05825, PDUR_RS23885, PDUR_RS20435, PDUR_RS20430, PDUR_RS24380